One subsystem of bin_010 (David-Lee86/min-com-choc), a genome-scale metabolic model of an organism or community that the file does not name: 3 reactions and 9 genes.

1. Ethanol:NAD+ oxidoreductase
   ethanol + NAD+ <-> acetaldehyde + NADH + H+  (cytosol)
   Genes: (bin_010_contig24_5356_5805_-) or (bin_010_contig14_75349_75540_+) or (bin_010_contig14_74768_75352_+) or (bin_010_contig14_74514_74756_+)

2. Acetaldehyde:NAD+ oxidoreductase
   acetaldehyde + H2O + NAD+ -> acetate + NADH + 2 H+  (cytosol)
   Genes: bin_010_contig8_99493_100299_-

3. Acetate:CoA ligase (AMP-forming)
   CoA + acetate + ATP <-> acetyl-CoA + diphosphate + AMP  (cytosol)
   Genes: (bin_010_contig32_8244_8405_+) or (bin_010_contig32_6700_8235_+) or (bin_010_contig13_197407_199332_+) or (bin_010_contig32_8414_8680_+)

Genes: bin_010_contig24_5356_5805_-, bin_010_contig14_75349_75540_+, bin_010_contig14_74768_75352_+, bin_010_contig14_74514_74756_+, bin_010_contig32_8244_8405_+, bin_010_contig32_6700_8235_+, bin_010_contig13_197407_199332_+, bin_010_contig32_8414_8680_+, bin_010_contig8_99493_100299_-

Subsystem: ethanol degradation II